Pathway: Degradation of aromatic compounds - Rhodoferax sediminis CHu59-6-5
KEGG pathway rhf01220
Organism: Rhodoferax sediminis CHu59-6-5 (Prokaryotes > Bacteria > Betaproteobacteria > Rhodoferax)
The steps and any description are KEGG's general ones. This genome's genes are matched to them by orthology.
Class: Pathway map

## Homoprotocatechuate degradation, homoprotocatechuate => 2-oxohept-3-enedioate (module M00533, complete in this genome)
1) 3,4-Dihydroxyphenylacetate => 2-Hydroxy-5-carboxymethylmuconate semialdehyde. 3,4-Dihydroxyphenylacetate + Oxygen <=> 2-Hydroxy-5-carboxymethylmuconate semialdehyde (R03303, EC 1.13.11.15). Catalysed by 3,4-dihydroxyphenylacetate 2,3-dioxygenase: hpaD (EUB48_20515).
2) 2-Hydroxy-5-carboxymethylmuconate semialdehyde => 5-Carboxymethyl-2-hydroxymuconate. 2-Hydroxy-5-carboxymethylmuconate semialdehyde + NAD+ + H2O <=> 5-Carboxymethyl-2-hydroxymuconate + NADH + H+ (R04418, EC 1.1.1.312, 1.2.1.60). Catalysed by 5-carboxymethyl-2-hydroxymuconic-semialdehyde dehydrogenase: hpaE (EUB48_20510); 2-hydroxy-4-carboxymuconate semialdehyde hemiacetal dehydrogenase: EUB48_12920.
3) 5-Carboxymethyl-2-hydroxymuconate <=> 5-Carboxy-2-oxohept-3-enedioate (R04379, EC 5.3.3.10). Catalysed by 5-carboxymethyl-2-hydroxymuconate isomerase: EUB48_20520.
4) 5-Carboxy-2-oxohept-3-enedioate => 2-Hydroxyhepta-2,4-dienedioate. 5-Carboxy-2-oxohept-3-enedioate <=> 2-Hydroxyhepta-2,4-dienedioate + CO2 (R04380, EC 4.1.1.68). Catalysed by 5-oxopent-3-ene-1,2,5-tricarboxylate decarboxylase / 2-hydroxyhepta-2,4-diene-1,7-dioate isomerase: EUB48_20500, EUB48_20505.
5) 2-Hydroxyhepta-2,4-dienedioate => 2-Oxohept-3-enedioate. 2-Oxohept-3-enedioate <=> 2-Hydroxyhepta-2,4-dienedioate (R04134, EC 5.3.3.-). Catalysed by 5-oxopent-3-ene-1,2,5-tricarboxylate decarboxylase / 2-hydroxyhepta-2,4-diene-1,7-dioate isomerase: EUB48_20500, EUB48_20505.

## Terephthalate degradation, terephthalate => 3,4-dihydroxybenzoate (module M00624, complete in this genome)
1) Terephthalate => (3S,4R)-3,4-Dihydroxycyclohexa-1,5-diene-1,4-dicarboxylate. Terephthalate + Oxygen + NADH + H+ <=> (3S,4R)-3,4-Dihydroxycyclohexa-1,5-diene-1,4-dicarboxylate + NAD+ (R05148, EC 1.14.12.15). Catalysed by terephthalate 1,2-dioxygenase oxygenase component alpha subunit: EUB48_07875; terephthalate 1,2-dioxygenase oxygenase component beta subunit: EUB48_07880; terephthalate 1,2-dioxygenase reductase component: EUB48_07890.
2) (3S,4R)-3,4-Dihydroxycyclohexa-1,5-diene-1,4-dicarboxylate => 3,4-Dihydroxybenzoate. (3S,4R)-3,4-Dihydroxycyclohexa-1,5-diene-1,4-dicarboxylate + NAD+ <=> 3,4-Dihydroxybenzoate + CO2 + NADH + H+ (R01633, EC 1.3.1.53). Catalysed by 1,2-dihydroxy-3,5-cyclohexadiene-1,4-dicarboxylate dehydrogenase: EUB48_07885.

## Further reactions
  2-Hydroxymuconate <=> gamma-Oxalocrotonate (R03966, EC 5.3.2.6). Catalysed by 4-oxalocrotonate tautomerase: EUB48_01220, EUB48_15840, EUB48_16420.
  2-Hydroxy-5-methyl-cis,cis-muconate <=> 2-Oxo-5-methyl-cis-muconate (R05389, EC 5.3.2.6). Catalysed by 4-oxalocrotonate tautomerase: EUB48_01220, EUB48_15840, EUB48_16420.
  trans-3-Hydroxycinnamate => trans-2,3-Dihydroxycinnamate. trans-3-Hydroxycinnamate + Oxygen + NADH + H+ <=> trans-2,3-Dihydroxycinnamate + H2O + NAD+ (R06787, EC 1.14.13.127). Catalysed by 3-(3-hydroxy-phenyl)propionate hydroxylase: EUB48_17750, EUB48_19525.
  2-Carboxy-2,5-dihydro-5-oxofuran-2-acetate => 2-Oxo-2,3-dihydrofuran-5-acetate. 2-Carboxy-2,5-dihydro-5-oxofuran-2-acetate <=> 2-Oxo-2,3-dihydrofuran-5-acetate + CO2 (R03470, EC 4.1.1.44). Catalysed by 4-carboxymuconolactone decarboxylase: EUB48_15820, EUB48_16060, EUB48_16310, EUB48_16435.
  4-Hydroxybenzoate => 3,4-Dihydroxybenzoate. 4-Hydroxybenzoate + Oxygen + NADPH + H+ <=> 3,4-Dihydroxybenzoate + NADP+ + H2O (R01298, EC 1.14.13.2). Catalysed by p-hydroxybenzoate 3-monooxygenase: EUB48_07550, pobA (EUB48_11140).
  2-Hydroxy-5-carboxymethylmuconate semialdehyde => 5-Carboxymethyl-2-hydroxymuconate. 2-Hydroxy-5-carboxymethylmuconate semialdehyde + NADP+ + H2O <=> 5-Carboxymethyl-2-hydroxymuconate + NADPH + H+ (R04419, EC 1.1.1.312). Catalysed by 2-hydroxy-4-carboxymuconate semialdehyde hemiacetal dehydrogenase: EUB48_12920.
  Phenol => 4-Hydroxybenzoate. 4-Hydroxybenzoate <=> Phenol + CO2 (R01238, EC 4.1.1.61). Catalysed by flavin prenyltransferase: EUB48_13240.
  4-Hydroxyphenylacetate => 3,4-Dihydroxyphenylacetate. 4-Hydroxyphenylacetate + Oxygen + NADH + H+ <=> 3,4-Dihydroxyphenylacetate + NAD+ + H2O (R02698, EC 1.14.14.9). Catalysed by 4-hydroxyphenylacetate 3-monooxygenase: EUB48_08820.
  2-Chloromaleylacetate => 2-Maleylacetate. 2-Chloromaleylacetate + NADH <=> 2-Maleylacetate + NAD+ + Cl- (R05355, EC 1.3.1.32). Catalysed by maleylacetate reductase: EUB48_01180.
  3-(3-Hydroxyphenyl)propanoic acid => 3-(2,3-Dihydroxyphenyl)propanoate. 3-(3-Hydroxyphenyl)propanoic acid + Oxygen + NADH + H+ <=> 3-(2,3-Dihydroxyphenyl)propanoate + H2O + NAD+ (R06786, EC 1.14.13.127). Catalysed by 3-(3-hydroxy-phenyl)propionate hydroxylase: EUB48_17750, EUB48_19525.
  1-Hydroxymethylnaphthalene => 1-Naphthaldehyde. 1-Hydroxymethylnaphthalene + NAD+ <=> 1-Naphthaldehyde + NADH + H+ (R06917, EC 1.1.1.1). Catalysed by S-(hydroxymethyl)glutathione dehydrogenase / alcohol dehydrogenase: EUB48_13135; alcohol dehydrogenase, propanol-preferring: EUB48_08595.
  (2-Naphthyl)methanol => 2-Naphthaldehyde. (2-Naphthyl)methanol + NAD+ <=> 2-Naphthaldehyde + NADH + H+ (R06927, EC 1.1.1.1). Catalysed by S-(hydroxymethyl)glutathione dehydrogenase / alcohol dehydrogenase: EUB48_13135; alcohol dehydrogenase, propanol-preferring: EUB48_08595.
  2-Bromomaleylacetate => 2-Maleylacetate. 2-Bromomaleylacetate + NADH + H+ <=> 2-Maleylacetate + NAD+ + Bromide (R07781, EC 1.3.1.32). Catalysed by maleylacetate reductase: EUB48_01180.

## Modules complete in this genome
  Homoprotocatechuate degradation, homoprotocatechuate => 2-oxohept-3-enedioate (M00533)
  Terephthalate degradation, terephthalate => 3,4-dihydroxybenzoate (M00624)
